AGORA2 Streptococcus agalactiae BSU248: Methionine and cysteine metabolism
Organism: Streptococcus agalactiae BSU248
23 reactions and 28 genes.

1. homoserine O-trans-acetylase, EC 2.3.1.31
   Acetyl-CoA + L-homoserine <=> O-Acetyl-L-homoserine + CoA  (cytosol)

2. O-Acetyl-L-homoserine acetate-lyase, EC 2.5.1.49
   O-Acetyl-L-homoserine + Reduced thioredoxin + thiosulfate(2-) <=> Acetate + H+ + L-homocysteine + Sulfite + Oxidized thioredoxin  (cytosol)

3. cysteine synthase (Thiosulfate), EC 2.5.1.47
   O-Acetyl-L-serine + Reduced thioredoxin + thiosulfate(2-) <=> Acetate + L-cysteine + H+ + Sulfite + Oxidized thioredoxin  (cytosol)
   Genes: SAG0095_RS121205

4. Cysteine Desulfhydrase, EC 4.4.1.1
   L-cysteine + H2O => Hydrogen sulfide + Ammonium + Pyruvate  (cytosol)
   Genes: SAG0095_RS120710 or WP_000568316.1

5. cysteine synthase, EC 2.5.1.47
   O-Acetyl-L-serine + Hydrogen sulfide => Acetate + L-cysteine + H+  (cytosol)
   Genes: 1105279.3.3_5.peg

6. 3-sulfolactate bisulfite-lyase
   3-Sulfolactate <=> H+ + Pyruvate + Sulfite  (cytosol)
   Genes: SAG0095_RS119005 or gloA

7. 3-Mercaptopyruvate:Cyanide Sulfurtransferase, EC 2.8.1.2
   3-mercaptopyruvate + Sulfite => Pyruvate + thiosulfate(2-)  (cytosol)
   Genes: SAG0095_RS118465

8. L-methionine-S-oxide reductase, reversible, EC 1.8.4.13, 1.8.4.14
   L-Methionine Sulfoxide + Reduced thioredoxin <=> H2O + L-methionine + Oxidized thioredoxin  (cytosol)
   Genes: SAG0095_RS118875

9. Methionine Adenosyltransferase, EC 2.5.1.6
   ATP + H2O + L-methionine => S-Adenosyl-L-methionine + phosphate + Diphosphate  (cytosol)
   Genes: SAG0095_RS115215

10. Methyltransferase, EC 2.1.1.-
   5 Methyltetrahydropteroyltri L glutamate + S-Adenosyl-L-homocysteine + H+ <=> S-Adenosyl-L-methionine + Tetrahydropteroyltri L glutamate  (cytosol)
   Genes: WP_000241559.1 or SAG0095_RS117035

11. S-adenosyl-L-methionine:S-adenosyl-L-methionine 3-amino-3-carboxypropyltransferase
   3 S-Adenosyl-L-methionine <=> 3 5-Methylthioadenosine + 4 H+ + Nicotianamine  (cytosol)
   Genes: SAG0095_RS121205

12. homocysteine S-methyltransferase, EC 2.1.1.10
   S-Adenosyl-L-methionine + L-homocysteine => S-Adenosyl-L-homocysteine + H+ + L-methionine  (cytosol)
   Genes: 1105279.3.217.peg

13. Adenosylhomocysteinase, EC 3.3.1.1
   S-Adenosyl-L-homocysteine + H2O <=> Adenosine + L-homocysteine  (cytosol)
   Genes: WP_000158740.1 or SAG0095_RS117505 or WP_000128173.1

14. Cystathionine Beta-Synthase, EC 4.2.1.22
   L-homocysteine + L-serine => L-cystathionine + H2O  (cytosol)
   Genes: 1105279.3.3_5.peg

15. Homocysteine Methyltransferase, EC 2.1.1.10
   L-homocysteine + S-Methyl-L-methionine => H+ + 2 L-methionine  (cytosol)
   Genes: WP_000532326.1 or SAG0095_RS120170

16. 5-MethyltetrahydrofolateL-homocysteine S-methyltransferase, EC 2.1.1.13
   5-Methyltetrahydrofolate + L-homocysteine <=> H+ + L-methionine + 5,6,7,8-Tetrahydrofolate  (cytosol)

17. 5 methyltetrahydropteroyltriglutamate homocysteine S methyltransferase, EC 2.1.1.14
   5 Methyltetrahydropteroyltri L glutamate + L-homocysteine => L-methionine + Tetrahydropteroyltri L glutamate  (cytosol)
   Genes: 1105279.3.865_18.peg

18. S-adenosylhomocysteine nucleosidase reversible, EC 3.2.2.9
   S-Adenosyl-L-homocysteine + H2O <=> Adenine + S-Ribosyl-L-homocysteine  (cytosol)
   Genes: SAG0095_RS120400 and SAG0095_RS120400

19. S-ribosylhomocysteine cleavage enzyme, EC 4.4.1.21
   S-Ribosyl-L-homocysteine => 4,5-dihydroxy-2,3-pentanedione + L-homocysteine  (cytosol)
   Genes: SAG0095_RS113385 or WP_000159885.1

20. 3-Mercaptolactate:NAD+ Oxidoreductase, EC 1.1.1.27
   3-Mercaptolactate + NAD+ <=> H+ + 3-mercaptopyruvate + NADH  (cytosol)
   Genes: WP_017646721.1 or QOR44_RS04470 or SAG0095_RS117975 or SAG0095_RS114735

21. 3-Mercaptopyruvate Sulfurtransferase, EC 2.8.1.2
   hydrogen cyanide + 3-mercaptopyruvate => H+ + Pyruvate + thiocyanate  (cytosol)
   Genes: SAG0095_RS118465

22. Serine acetyltransferase (EC 2.3.1.30)
   Acetyl-CoA + L-serine => O-Acetyl-L-serine + CoA  (cytosol)
   Genes: 1105279.3.1459_1.peg

23. L-Serine Ammonia-Lyase Ec:4.3.1.17
   L-serine => Ammonium + Pyruvate  (cytosol)
   Genes: SAG0095_RS116355 and SAG0095_RS116350